Biosynthesis of secondary metabolites - Rhizobium anhuiense bv. trifolii (part 1 of 3)
KEGG pathway raw01110
Organism: Rhizobium anhuiense bv. trifolii (Prokaryotes > Bacteria > Alphaproteobacteria > Rhizobium)
Projected from a reference pathway through KEGG orthologs, so not all of it need apply to this organism.
Class: Pathway map

Valine/isoleucine biosynthesis, pyruvate => valine / 2-oxobutanoate => isoleucine (module M00019, complete in this genome)
Step 1: Pyruvate <=> (S)-2-Acetolactate. (S)-2-Acetolactate + CO2 <=> 2 Pyruvate (R00226, EC 2.2.1.6). Catalysed by acetolactate synthase I/II/III large subunit: NE851_02705, NE851_25670, NE851_26145, NE851_34405, NE851_34735; acetolactate synthase I/III small subunit: ilvN (NE851_25665).
Step 2: (S)-2-Acetolactate <=> 3-Hydroxy-3-methyl-2-oxobutanoic acid (R05071, EC 1.1.1.86). Catalysed by ketol-acid reductoisomerase: ilvC (NE851_25455).
Step 3: 3-Hydroxy-3-methyl-2-oxobutanoic acid <=> (R)-2,3-Dihydroxy-3-methylbutanoate. (R)-2,3-Dihydroxy-3-methylbutanoate + NADP+ <=> 3-Hydroxy-3-methyl-2-oxobutanoic acid + NADPH + H+ (R04440, EC 1.1.1.86). Catalysed by ketol-acid reductoisomerase: ilvC.
  Alternative to steps 2-3: (S)-2-Acetolactate => (R)-2,3-Dihydroxy-3-methylbutanoate. (R)-2,3-Dihydroxy-3-methylbutanoate + NADP+ <=> (S)-2-Acetolactate + NADPH + H+ (R04439, EC 1.1.1.86). Catalysed by ketol-acid reductoisomerase: ilvC.
Step 4: (R)-2,3-Dihydroxy-3-methylbutanoate <=> 3-Methyl-2-oxobutanoic acid. (R)-2,3-Dihydroxy-3-methylbutanoate <=> 3-Methyl-2-oxobutanoic acid + H2O (R04441, EC 4.2.1.9). Catalysed by dihydroxy-acid dehydratase: ilvD (NE851_18795).
Step 5: 3-Methyl-2-oxobutanoic acid <=> L-Valine. L-Valine + 2-Oxoglutarate <=> 3-Methyl-2-oxobutanoic acid + L-Glutamate (R01214, EC 2.6.1.42). Catalysed by branched-chain amino acid aminotransferase: NE851_16200, NE851_25425.
Step 6: New starting compound: 2-Oxobutanoate <=> (S)-2-Aceto-2-hydroxybutanoate. Pyruvate + 2-Oxobutanoate <=> (S)-2-Aceto-2-hydroxybutanoate + CO2 (R08648, EC 2.2.1.6). Catalysed by acetolactate synthase I/II/III large subunit: NE851_02705, NE851_25670, NE851_26145, NE851_34405, NE851_34735; acetolactate synthase I/III small subunit: ilvN.
Step 7: (S)-2-Aceto-2-hydroxybutanoate <=> (R)-3-Hydroxy-3-methyl-2-oxopentanoate (R05069, EC 1.1.1.86). Catalysed by ketol-acid reductoisomerase: ilvC.
Step 8: (R)-3-Hydroxy-3-methyl-2-oxopentanoate <=> (R)-2,3-Dihydroxy-3-methylpentanoate. (R)-2,3-Dihydroxy-3-methylpentanoate + NADP+ <=> (R)-3-Hydroxy-3-methyl-2-oxopentanoate + NADPH + H+ (R05068, EC 1.1.1.86). Catalysed by ketol-acid reductoisomerase: ilvC.
Step 9: (R)-2,3-Dihydroxy-3-methylpentanoate <=> (S)-3-Methyl-2-oxopentanoic acid. (R)-2,3-Dihydroxy-3-methylpentanoate <=> (S)-3-Methyl-2-oxopentanoic acid + H2O (R05070, EC 4.2.1.9). Catalysed by dihydroxy-acid dehydratase: ilvD.
Step 10: (S)-3-Methyl-2-oxopentanoic acid <=> L-Isoleucine. L-Isoleucine + 2-Oxoglutarate <=> (S)-3-Methyl-2-oxopentanoic acid + L-Glutamate (R02199, EC 2.6.1.42). Catalysed by branched-chain amino acid aminotransferase: NE851_16200, NE851_25425.

Histidine biosynthesis, PRPP => histidine (module M00026, complete in this genome)
Step 1: 5-Phospho-alpha-D-ribose 1-diphosphate <=> 1-(5-Phospho-D-ribosyl)-ATP. 1-(5-Phospho-D-ribosyl)-ATP + Diphosphate <=> ATP + 5-Phospho-alpha-D-ribose 1-diphosphate (R01071, EC 2.4.2.17). Catalysed by ATP phosphoribosyltransferase: hisG (NE851_14350); ATP phosphoribosyltransferase regulatory subunit: NE851_14345.
Step 2: 1-(5-Phospho-D-ribosyl)-ATP <=> Phosphoribosyl-AMP. 1-(5-Phospho-D-ribosyl)-ATP + H2O <=> Phosphoribosyl-AMP + Diphosphate (R04035, EC 3.6.1.31). Catalysed by phosphoribosyl-ATP pyrophosphohydrolase: NE851_09935.
Step 3: Phosphoribosyl-AMP <=> 5-(5-Phospho-D-ribosylaminoformimino)-1-(5-phosphoribosyl)-imidazole-4-carboxamide. Phosphoribosyl-AMP + H2O <=> 5-(5-Phospho-D-ribosylaminoformimino)-1-(5-phosphoribosyl)-imidazole-4-carboxamide (R04037, EC 3.5.4.19). Catalysed by phosphoribosyl-AMP cyclohydrolase: hisI (NE851_21560).
Step 4: 5-(5-Phospho-D-ribosylaminoformimino)-1-(5-phosphoribosyl)-imidazole-4-carboxamide <=> N-(5'-Phospho-D-1'-ribulosylformimino)-5-amino-1-(5''-phospho-D-ribosyl)-4-imidazolecarboxamide (R04640, EC 5.3.1.16). Catalysed by phosphoribosylformimino-5-aminoimidazole carboxamide ribotide isomerase: hisA (NE851_09945).
Step 5: N-(5'-Phospho-D-1'-ribulosylformimino)-5-amino-1-(5''-phospho-D-ribosyl)-4-imidazolecarboxamide <=> D-erythro-1-(Imidazol-4-yl)glycerol 3-phosphate. N-(5'-Phospho-D-1'-ribulosylformimino)-5-amino-1-(5''-phospho-D-ribosyl)-4-imidazolecarboxamide + L-Glutamine <=> D-erythro-1-(Imidazol-4-yl)glycerol 3-phosphate + 1-(5'-Phosphoribosyl)-5-amino-4-imidazolecarboxamide + L-Glutamate (R04558, EC 4.3.2.10). Catalysed by imidazole glycerol-phosphate synthase subunit HisF: hisF (NE851_09940); imidazole glycerol-phosphate synthase subunit HisH: hisH (NE851_09960).
Step 6: D-erythro-1-(Imidazol-4-yl)glycerol 3-phosphate <=> 3-(Imidazol-4-yl)-2-oxopropyl phosphate. D-erythro-1-(Imidazol-4-yl)glycerol 3-phosphate <=> 3-(Imidazol-4-yl)-2-oxopropyl phosphate + H2O (R03457, EC 4.2.1.19). Catalysed by imidazoleglycerol-phosphate dehydratase: hisB (NE851_09970).
Step 7: 3-(Imidazol-4-yl)-2-oxopropyl phosphate <=> L-Histidinol phosphate. L-Histidinol phosphate + 2-Oxoglutarate <=> 3-(Imidazol-4-yl)-2-oxopropyl phosphate + L-Glutamate (R03243, EC 2.6.1.9). Catalysed by histidinol-phosphate aminotransferase: hisC (NE851_09210), NE851_17115, hisC (NE851_30970).
Step 8: L-Histidinol phosphate <=> L-Histidinol. L-Histidinol phosphate + H2O <=> L-Histidinol + Orthophosphate (R03013, EC 3.1.3.15). Catalysed by histidinol-phosphatase: hisN (NE851_29625).
Step 9: L-Histidinol <=> L-Histidinal. L-Histidinol + NAD+ <=> L-Histidinal + NADH + H+ (R03012, EC 1.1.1.23). Catalysed by histidinol dehydrogenase: hisD (NE851_13060).
Step 10: L-Histidinal <=> L-Histidine. L-Histidinal + H2O + NAD+ <=> L-Histidine + NADH + H+ (R01163, EC 1.1.1.23). Catalysed by histidinol dehydrogenase: hisD.

Shikimate pathway, phosphoenolpyruvate + erythrose-4P => chorismate (module M00022, complete in this genome)
Step 1: Phosphoenolpyruvate + D-Erythrose 4-phosphate <=> 2-Dehydro-3-deoxy-D-arabino-heptonate 7-phosphate. Phosphoenolpyruvate + D-Erythrose 4-phosphate + H2O <=> 2-Dehydro-3-deoxy-D-arabino-heptonate 7-phosphate + Orthophosphate (R01826, EC 2.5.1.54). Catalysed by 3-deoxy-7-phosphoheptulonate synthase: NE851_22330, NE851_22365.
Step 2: 2-Dehydro-3-deoxy-D-arabino-heptonate 7-phosphate <=> 3-Dehydroquinate. 2-Dehydro-3-deoxy-D-arabino-heptonate 7-phosphate <=> 3-Dehydroquinate + Orthophosphate (R03083, EC 4.2.3.4). Catalysed by 3-dehydroquinate synthase: aroB (NE851_31045).
Step 3: 3-Dehydroquinate <=> 3-Dehydroshikimate. 3-Dehydroquinate <=> 3-Dehydroshikimate + H2O (R03084, EC 4.2.1.10). Catalysed by 3-dehydroquinate dehydratase II: aroQ (NE851_01445), aroQ (NE851_03420), aroQ (NE851_19815), NE851_34305, aroQ (NE851_34335).
Step 4: 3-Dehydroshikimate <=> Shikimate. Shikimate + NADP+ <=> 3-Dehydroshikimate + NADPH + H+ (R02413, EC 1.1.1.25). Catalysed by shikimate dehydrogenase: NE851_09745.
Step 5: Shikimate <=> Shikimate 3-phosphate. ATP + Shikimate <=> ADP + Shikimate 3-phosphate (R02412, EC 2.7.1.71). Catalysed by shikimate kinase: NE851_31050.
Step 6: Shikimate 3-phosphate <=> 5-O-(1-Carboxyvinyl)-3-phosphoshikimate. Phosphoenolpyruvate + Shikimate 3-phosphate <=> Orthophosphate + 5-O-(1-Carboxyvinyl)-3-phosphoshikimate (R03460, EC 2.5.1.19). Catalysed by 3-phosphoshikimate 1-carboxyvinyltransferase: aroA (NE851_10255), NE851_14660.
Step 7: 5-O-(1-Carboxyvinyl)-3-phosphoshikimate <=> Chorismate. 5-O-(1-Carboxyvinyl)-3-phosphoshikimate <=> Chorismate + Orthophosphate (R01714, EC 4.2.3.5). Catalysed by chorismate synthase: aroC (NE851_14920).

Tryptophan biosynthesis, chorismate => tryptophan (module M00023, complete in this genome)
Step 1: Chorismate <=> Anthranilate. Chorismate + Ammonia <=> Anthranilate + Pyruvate + H2O (R00985, EC 4.1.3.27). Catalysed by anthranilate synthase: NE851_27075. Alternatively: Chorismate + L-Glutamine <=> Anthranilate + Pyruvate + L-Glutamate (R00986, EC 4.1.3.27). Catalysed by anthranilate synthase: NE851_27075.
Step 2: Anthranilate <=> N-(5-Phospho-D-ribosyl)anthranilate. N-(5-Phospho-D-ribosyl)anthranilate + Diphosphate <=> Anthranilate + 5-Phospho-alpha-D-ribose 1-diphosphate (R01073, EC 2.4.2.18). Catalysed by anthranilate phosphoribosyltransferase: trpD (NE851_21385).
Step 3: N-(5-Phospho-D-ribosyl)anthranilate <=> 1-(2-Carboxyphenylamino)-1-deoxy-D-ribulose 5-phosphate (R03509, EC 5.3.1.24). Catalysed by phosphoribosylanthranilate isomerase: NE851_09830.
Step 4: 1-(2-Carboxyphenylamino)-1-deoxy-D-ribulose 5-phosphate <=> Indoleglycerol phosphate. 1-(2-Carboxyphenylamino)-1-deoxy-D-ribulose 5-phosphate <=> Indoleglycerol phosphate + CO2 + H2O (R03508, EC 4.1.1.48). Catalysed by indole-3-glycerol phosphate synthase: trpC (NE851_21390).
Step 5: Indoleglycerol phosphate <=> L-Tryptophan. L-Serine + Indoleglycerol phosphate <=> L-Tryptophan + D-Glyceraldehyde 3-phosphate + H2O (R02722, EC 4.2.1.20). Catalysed by tryptophan synthase alpha chain: trpA (NE851_09840); tryptophan synthase beta chain: trpB (NE851_09835).

Glyoxylate cycle (module M00012, complete in this genome)
Step 1: Acetyl-CoA + Oxaloacetate <=> Citrate. Citrate + CoA <=> Acetyl-CoA + H2O + Oxaloacetate (R00351, EC 2.3.3.1). Catalysed by citrate synthase: gltA (NE851_20130), NE851_21430, NE851_21435.
Step 2: Citrate <=> cis-Aconitate. Citrate <=> cis-Aconitate + H2O (R01325, EC 4.2.1.3). Catalysed by aconitate hydratase: acnA (NE851_08705).
Step 3: cis-Aconitate <=> Isocitrate. Isocitrate <=> cis-Aconitate + H2O (R01900, EC 4.2.1.3). Catalysed by aconitate hydratase: acnA.
Step 4: Isocitrate <=> Glyoxylate. Isocitrate <=> Succinate + Glyoxylate (R00479, EC 4.1.3.1). Catalysed by isocitrate/methylisocitrate lyase: aceA (NE851_13820).
Step 5: Acetyl-CoA + Glyoxylate <=> (S)-Malate. (S)-Malate + CoA <=> Acetyl-CoA + H2O + Glyoxylate (R00472, EC 2.3.3.9). Catalysed by malate synthase: NE851_09995.
Step 6: (S)-Malate <=> Oxaloacetate. (S)-Malate + NAD+ <=> Oxaloacetate + NADH + H+ (R00342, EC 1.1.1.37). Catalysed by malate dehydrogenase: mdh (NE851_31495).

Threonine biosynthesis, aspartate => homoserine => threonine (module M00018, complete in this genome)
Step 1: L-Aspartate <=> 4-Phospho-L-aspartate. ATP + L-Aspartate <=> ADP + 4-Phospho-L-aspartate (R00480, EC 2.7.2.4). Catalysed by aspartate kinase: NE851_30700.
Step 2: 4-Phospho-L-aspartate <=> L-Aspartate 4-semialdehyde. L-Aspartate 4-semialdehyde + Orthophosphate + NADP+ <=> 4-Phospho-L-aspartate + NADPH + H+ (R02291, EC 1.2.1.11). Catalysed by aspartate-semialdehyde dehydrogenase: NE851_09585.
Step 3: L-Aspartate 4-semialdehyde <=> L-Homoserine. L-Homoserine + NAD+ <=> L-Aspartate 4-semialdehyde + NADH + H+ (R01773, EC 1.1.1.3). Catalysed by homoserine dehydrogenase: NE851_19850. Alternatively: L-Homoserine + NADP+ <=> L-Aspartate 4-semialdehyde + NADPH + H+ (R01775, EC 1.1.1.3). Catalysed by homoserine dehydrogenase: NE851_19850.
Step 4: L-Homoserine <=> O-Phospho-L-homoserine. ATP + L-Homoserine <=> ADP + O-Phospho-L-homoserine (R01771, EC 2.7.1.39). Catalysed by homoserine kinase type II: NE851_15045.
Step 5: O-Phospho-L-homoserine <=> L-Threonine. O-Phospho-L-homoserine + H2O <=> L-Threonine + Orthophosphate (R01466, EC 4.2.3.1). Catalysed by threonine synthase: thrC (NE851_15155).

Trehalose biosynthesis, D-glucose-1P => trehalose (module M00565, complete in this genome)
Step 1: D-Glucose 1-phosphate <=> ADP-glucose. ATP + D-Glucose 1-phosphate <=> Diphosphate + ADP-glucose (R00948, EC 2.7.7.27). Catalysed by glucose-1-phosphate adenylyltransferase: glgC (NE851_29840).
Step 2: ADP-glucose <=> Amylose. ADP-glucose + Amylose <=> ADP + Amylose (R02421, EC 2.4.1.21). Catalysed by starch synthase: glgA (NE851_29845).
Step 3: Amylose <=> Starch (R02110, EC 2.4.1.18). Catalysed by 1,4-alpha-glucan branching enzyme: NE851_20930, glgB (NE851_29835), glgB (NE851_34730).
Step 4: Starch <=> Maltodextrin. Starch + n H2O <=> (n+1) Maltodextrin (R11261, EC 3.2.1.68). Catalysed by isoamylase: glgX (NE851_03435).
Step 5: Maltodextrin <=> 1-alpha-D-[(1->4)-alpha-D-Glucosyl](n-1)-alpha-D-glucopyranoside (R01824, EC 5.4.99.15). Catalysed by (1->4)-alpha-D-glucan 1-alpha-D-glucosylmutase: treY (NE851_02755).
Step 6: 1-alpha-D-[(1->4)-alpha-D-Glucosyl](n-1)-alpha-D-glucopyranoside <=> alpha,alpha-Trehalose. 1-alpha-D-[(1->4)-alpha-D-Glucosyl](n-1)-alpha-D-glucopyranoside + H2O <=> alpha,alpha-Trehalose + Maltodextrin (R11256, EC 3.2.1.141). Catalysed by maltooligosyltrehalose trehalohydrolase: treZ (NE851_34805).

Leucine biosynthesis, 2-oxoisovalerate => 2-oxoisocaproate (module M00432, complete in this genome)
Step 1: 3-Methyl-2-oxobutanoic acid + Acetyl-CoA <=> alpha-Isopropylmalate. alpha-Isopropylmalate + CoA <=> Acetyl-CoA + 3-Methyl-2-oxobutanoic acid + H2O (R01213, EC 2.3.3.13). Catalysed by 2-isopropylmalate synthase: cimA (NE851_17415), leuA (NE851_27035).
Step 2: alpha-Isopropylmalate <=> (2R,3S)-3-Isopropylmalate. alpha-Isopropylmalate <=> 2-Isopropylmaleate + H2O (R03968, EC 4.2.1.33). Catalysed by 3-isopropylmalate/(R)-2-methylmalate dehydratase large subunit: leuC (NE851_08810); 3-isopropylmalate/(R)-2-methylmalate dehydratase small subunit: leuD (NE851_09540). Then: (2R,3S)-3-Isopropylmalate <=> 2-Isopropylmaleate + H2O (R04001, EC 4.2.1.33). Catalysed by 3-isopropylmalate/(R)-2-methylmalate dehydratase large subunit: leuC; 3-isopropylmalate/(R)-2-methylmalate dehydratase small subunit: leuD.
Step 3: (2R,3S)-3-Isopropylmalate => 4-Methyl-2-oxopentanoate. (2R,3S)-3-Isopropylmalate + NAD+ <=> (2S)-2-Isopropyl-3-oxosuccinate + NADH + H+ (R04426, EC 1.1.1.85). Catalysed by 3-isopropylmalate dehydrogenase: leuB (NE851_09550). Then: 4-Methyl-2-oxopentanoate + CO2 <=> (2S)-2-Isopropyl-3-oxosuccinate (R01652). Non-enzymatic.

dTDP-L-Rha biosynthesis, Glc-1P => dTDP-L-Rha (module M00793, complete in this genome)
Step 1: D-Glucose 1-phosphate <=> dTDP-glucose. dTTP + D-Glucose 1-phosphate <=> Diphosphate + dTDP-glucose (R02328, EC 2.7.7.24). Catalysed by glucose-1-phosphate thymidylyltransferase: rfbA (NE851_13985).
Step 2: dTDP-glucose <=> dTDP-4-oxo-6-deoxy-D-glucose. dTDP-glucose <=> dTDP-4-oxo-6-deoxy-D-glucose + H2O (R06513, EC 4.2.1.46). Catalysed by dTDP-glucose 4,6-dehydratase: rfbB (NE851_13995).
Step 3: dTDP-4-oxo-6-deoxy-D-glucose <=> dTDP-4-dehydro-beta-L-rhamnose (R06514, EC 5.1.3.13). Catalysed by dTDP-4-dehydrorhamnose 3,5-epimerase: rfbC (NE851_14000).
Step 4: dTDP-4-dehydro-beta-L-rhamnose <=> dTDP-L-rhamnose. dTDP-L-rhamnose + NADP+ <=> dTDP-4-dehydro-beta-L-rhamnose + NADPH + H+ (R02777, EC 1.1.1.133). Catalysed by dTDP-4-dehydrorhamnose reductase: rfbD (NE851_13990).

Phenylalanine biosynthesis, chorismate => phenylpyruvate => phenylalanine (module M00024, complete in this genome)
Step 1: Chorismate <=> Prephenate (R01715, EC 5.4.99.5). Catalysed by chorismate mutase: NE851_00865, NE851_08770.
Step 2: Prephenate <=> Phenylpyruvate. Prephenate <=> Phenylpyruvate + H2O + CO2 (R01373, EC 4.2.1.51). Catalysed by prephenate dehydratase: NE851_10675.
Step 3: Phenylpyruvate <=> L-Phenylalanine. L-Phenylalanine + 2-Oxoglutarate <=> Phenylpyruvate + L-Glutamate (R00694, EC 2.6.1.1, 2.6.1.57, 2.6.1.9). Catalysed by aspartate aminotransferase: NE851_06775, NE851_26685, NE851_33365, NE851_34390; histidinol-phosphate aminotransferase: hisC, NE851_17115; aromatic-amino-acid transaminase: NE851_34740.

Tyrosine biosynthesis, chorismate => arogenate => tyrosine (module M00040, complete in this genome)
Step 1: Chorismate <=> Prephenate. Reaction R01715 (NE851_00865, NE851_08770), as in step 1 of module M00024.
Step 2: Prephenate <=> L-Arogenate. Oxaloacetate + L-Arogenate <=> L-Aspartate + Prephenate (R01731, EC 2.6.1.57). Catalysed by aromatic-amino-acid transaminase: NE851_34740.
Step 3: L-Arogenate <=> L-Tyrosine. L-Arogenate + NAD+ <=> L-Tyrosine + CO2 + NADH + H+ (R00732, EC 1.3.1.43). Catalysed by cyclohexadieny/prephenate dehydrogenase: NE851_30965.

Cysteine biosynthesis, serine => cysteine (module M00021, complete in this genome)
Step 1: L-Serine <=> O-Acetyl-L-serine. L-Serine + Acetyl-CoA <=> O-Acetyl-L-serine + CoA (R00586, EC 2.3.1.30). Catalysed by serine O-acetyltransferase: cysE (NE851_20015), cysE (NE851_30010), cysE (NE851_32735).
Step 2: O-Acetyl-L-serine + Hydrogen sulfide <=> L-Cysteine. O-Acetyl-L-serine + Hydrogen sulfide <=> L-Cysteine + Acetate (R00897, EC 2.5.1.47). Catalysed by cysteine synthase: cysK (NE851_11670), NE851_19225.

Heme biosynthesis, plants and bacteria, glutamate => heme (module M00121, partly present)
Step 1: L-Glutamate <=> L-Glutamyl-tRNA(Glu). tRNA(Glu) + L-Glutamate + ATP <=> L-Glutamyl-tRNA(Glu) + Diphosphate + AMP (R05578, EC 6.1.1.17). Catalysed by glutamyl-tRNA synthetase: gltX (NE851_30175).
Step 2: L-Glutamyl-tRNA(Glu) <=> (S)-4-Amino-5-oxopentanoate. Reaction R04109. No gene is listed for this step.
Step 3: (S)-4-Amino-5-oxopentanoate <=> 5-Aminolevulinate. 5-Aminolevulinate <=> (S)-4-Amino-5-oxopentanoate (R02272, EC 5.4.3.8). Catalysed by glutamate-1-semialdehyde 2,1-aminomutase: NE851_02700.
Step 4: 5-Aminolevulinate <=> Porphobilinogen. 2 5-Aminolevulinate <=> Porphobilinogen + 2 H2O (R00036, EC 4.2.1.24). Catalysed by porphobilinogen synthase: hemB (NE851_17865).
Step 5: Porphobilinogen <=> Hydroxymethylbilane. 4 Porphobilinogen + H2O <=> Hydroxymethylbilane + 4 Ammonia (R00084, EC 2.5.1.61). Catalysed by hydroxymethylbilane synthase: hemC (NE851_31670).
Step 6: Hydroxymethylbilane <=> Uroporphyrinogen III. Hydroxymethylbilane <=> Uroporphyrinogen III + H2O (R03165, EC 4.2.1.75). Catalysed by uroporphyrinogen-III synthase: NE851_31675.
Step 7: Uroporphyrinogen III <=> Coproporphyrinogen III. Uroporphyrinogen III <=> Coproporphyrinogen III + 4 CO2 (R03197, EC 4.1.1.37). Catalysed by uroporphyrinogen decarboxylase: hemE (NE851_09725).
Step 8: Coproporphyrinogen III <=> Protoporphyrinogen IX. Coproporphyrinogen III + Oxygen <=> Protoporphyrinogen IX + 2 CO2 + 2 H2O (R03220, EC 1.3.3.3). Catalysed by coproporphyrinogen III oxidase: hemF (NE851_26935). Alternatively: Coproporphyrinogen III + 2 S-Adenosyl-L-methionine <=> Protoporphyrinogen IX + 2 CO2 + 2 L-Methionine + 2 5'-Deoxyadenosine (R06895, EC 1.3.98.3). Catalysed by oxygen-independent coproporphyrinogen III oxidase: hemN (NE851_10400).
Step 9: Protoporphyrinogen IX => Protoporphyrin. Protoporphyrinogen IX + 3 Acceptor <=> Protoporphyrin + 3 Reduced acceptor (R12605, EC 1.3.99.-). Catalysed by protoporphyrinogen IX oxidase: hemJ (NE851_09720).
Step 10: Protoporphyrin <=> Heme. Protoporphyrin + Fe2+ <=> Heme + 2 H+ (R00310, EC 4.98.1.1). Catalysed by protoporphyrin/coproporphyrin ferrochelatase: hemH (NE851_29550).

Riboflavin biosynthesis, plants and bacteria, GTP => riboflavin/FMN/FAD (module M00125, partly present)
Step 1: GTP <=> 2,5-Diamino-6-(5-phospho-D-ribosylamino)pyrimidin-4(3H)-one. GTP + 4 H2O <=> Formate + 2,5-Diamino-6-(5-phospho-D-ribosylamino)pyrimidin-4(3H)-one + 2 Orthophosphate (R00425, EC 3.5.4.25). Catalysed by 3,4-dihydroxy 2-butanone 4-phosphate synthase / GTP cyclohydrolase II: ribB (NE851_14915).
Step 2: 2,5-Diamino-6-(5-phospho-D-ribosylamino)pyrimidin-4(3H)-one <=> 5-Amino-6-(5'-phosphoribosylamino)uracil. 2,5-Diamino-6-(5-phospho-D-ribosylamino)pyrimidin-4(3H)-one + H2O <=> 5-Amino-6-(5'-phosphoribosylamino)uracil + Ammonia (R03459, EC 3.5.4.26). Catalysed by diaminohydroxyphosphoribosylaminopyrimidine deaminase / 5-amino-6-(5-phosphoribosylamino)uracil reductase: ribD (NE851_17895).
Step 3: 5-Amino-6-(5'-phosphoribosylamino)uracil <=> 5-Amino-6-(5'-phospho-D-ribitylamino)uracil. 5-Amino-6-(5'-phospho-D-ribitylamino)uracil + NADP+ <=> 5-Amino-6-(5'-phosphoribosylamino)uracil + NADPH + H+ (R03458, EC 1.1.1.193). Catalysed by diaminohydroxyphosphoribosylaminopyrimidine deaminase / 5-amino-6-(5-phosphoribosylamino)uracil reductase: ribD.
Step 4: 5-Amino-6-(5'-phospho-D-ribitylamino)uracil <=> 5-Amino-6-(1-D-ribitylamino)uracil. Reaction R07280. No gene is listed for this step.
Step 5: New starting compound: D-Ribulose 5-phosphate <=> L-3,4-Dihydroxybutan-2-one 4-phosphate. D-Ribulose 5-phosphate <=> L-3,4-Dihydroxybutan-2-one 4-phosphate + Formate (R07281, EC 4.1.99.12). Catalysed by 3,4-dihydroxy 2-butanone 4-phosphate synthase / GTP cyclohydrolase II: ribB.
Step 6: 5-Amino-6-(1-D-ribitylamino)uracil + L-3,4-Dihydroxybutan-2-one 4-phosphate <=> 6,7-Dimethyl-8-(D-ribityl)lumazine. 5-Amino-6-(1-D-ribitylamino)uracil + L-3,4-Dihydroxybutan-2-one 4-phosphate <=> 6,7-Dimethyl-8-(D-ribityl)lumazine + 2 H2O + Orthophosphate (R04457, EC 2.5.1.78). Catalysed by 6,7-dimethyl-8-ribityllumazine synthase: ribH (NE851_17920), NE851_25180.
Step 7: 6,7-Dimethyl-8-(D-ribityl)lumazine <=> Riboflavin. 2 6,7-Dimethyl-8-(D-ribityl)lumazine <=> Riboflavin + 5-Amino-6-(1-D-ribitylamino)uracil (R00066, EC 2.5.1.9). Catalysed by riboflavin synthase: NE851_17900.
Step 8: Riboflavin <=> FMN. ATP + Riboflavin <=> ADP + FMN (R00549, EC 2.7.1.26). Catalysed by riboflavin kinase / FMN adenylyltransferase: NE851_14390.
Step 9: FMN <=> FAD. ATP + FMN <=> Diphosphate + FAD (R00161, EC 2.7.7.2). Catalysed by riboflavin kinase / FMN adenylyltransferase: NE851_14390.

C5 isoprenoid biosynthesis, non-mevalonate pathway (module M00096, partly present)
Step 1: D-Glyceraldehyde 3-phosphate + Pyruvate <=> 1-Deoxy-D-xylulose 5-phosphate. Pyruvate + D-Glyceraldehyde 3-phosphate <=> 1-Deoxy-D-xylulose 5-phosphate + CO2 (R05636, EC 2.2.1.7). Catalysed by 1-deoxy-D-xylulose-5-phosphate synthase: dxs (NE851_14795).
Step 2: 1-Deoxy-D-xylulose 5-phosphate <=> 2-C-Methyl-D-erythritol 4-phosphate. 2-C-Methyl-D-erythritol 4-phosphate + NADP+ <=> 1-Deoxy-D-xylulose 5-phosphate + NADPH + H+ (R05688, EC 1.1.1.267). Catalysed by 1-deoxy-D-xylulose-5-phosphate reductoisomerase: dxr (NE851_31155).
Step 3: 2-C-Methyl-D-erythritol 4-phosphate <=> 4-(Cytidine 5'-diphospho)-2-C-methyl-D-erythritol. 2-C-Methyl-D-erythritol 4-phosphate + CTP <=> 4-(Cytidine 5'-diphospho)-2-C-methyl-D-erythritol + Diphosphate (R05633, EC 2.7.7.60). Catalysed by 2-C-methyl-D-erythritol 4-phosphate cytidylyltransferase / 2-C-methyl-D-erythritol 2,4-cyclodiphosphate synthase: NE851_20230.
Step 4: 4-(Cytidine 5'-diphospho)-2-C-methyl-D-erythritol <=> 2-Phospho-4-(cytidine 5'-diphospho)-2-C-methyl-D-erythritol. 4-(Cytidine 5'-diphospho)-2-C-methyl-D-erythritol + ATP <=> 2-Phospho-4-(cytidine 5'-diphospho)-2-C-methyl-D-erythritol + ADP (R05634, EC 2.7.1.148). Catalysed by 4-diphosphocytidyl-2-C-methyl-D-erythritol kinase: NE851_14605.
Step 5: 2-Phospho-4-(cytidine 5'-diphospho)-2-C-methyl-D-erythritol <=> 2-C-Methyl-D-erythritol 2,4-cyclodiphosphate. 2-Phospho-4-(cytidine 5'-diphospho)-2-C-methyl-D-erythritol <=> 2-C-Methyl-D-erythritol 2,4-cyclodiphosphate + CMP (R05637, EC 4.6.1.12). Catalysed by 2-C-methyl-D-erythritol 4-phosphate cytidylyltransferase / 2-C-methyl-D-erythritol 2,4-cyclodiphosphate synthase: NE851_20230.
Step 6: 2-C-Methyl-D-erythritol 2,4-cyclodiphosphate <=> 1-Hydroxy-2-methyl-2-butenyl 4-diphosphate. 2-C-Methyl-D-erythritol 2,4-cyclodiphosphate + 2 Reduced ferredoxin <=> 1-Hydroxy-2-methyl-2-butenyl 4-diphosphate + H2O + 2 Oxidized ferredoxin (R08689, EC 1.17.7.1). Catalysed by (E)-4-hydroxy-3-methylbut-2-enyl-diphosphate synthase: ispG (NE851_09215). Alternatively: 1-Hydroxy-2-methyl-2-butenyl 4-diphosphate + H2O + Oxidized flavodoxin <=> 2-C-Methyl-D-erythritol 2,4-cyclodiphosphate + Reduced flavodoxin (R10859, EC 1.17.7.3). Catalysed by (E)-4-hydroxy-3-methylbut-2-enyl-diphosphate synthase: ispG.
Step 7: 1-Hydroxy-2-methyl-2-butenyl 4-diphosphate <=> Isopentenyl diphosphate. 1-Hydroxy-2-methyl-2-butenyl 4-diphosphate + 2 Reduced ferredoxin + 2 H+ <=> Isopentenyl diphosphate + 2 Oxidized ferredoxin + H2O (R05884, EC 1.17.7.4). Catalysed by 4-hydroxy-3-methylbut-2-en-1-yl diphosphate reductase: ispH (NE851_15040).
Step 8: Isopentenyl diphosphate <=> Dimethylallyl diphosphate. Reaction R01123. No gene is listed for this step.

Lysine biosynthesis, DAP aminotransferase pathway, aspartate => lysine (module M00527, partly present)
Step 1: L-Aspartate <=> 4-Phospho-L-aspartate. Reaction R00480 (NE851_30700), as in step 1 of module M00018.
Step 2: 4-Phospho-L-aspartate <=> L-Aspartate 4-semialdehyde. Reaction R02291 (NE851_09585), as in step 2 of module M00018.
Step 3: L-Aspartate 4-semialdehyde <=> (2S,4S)-4-Hydroxy-2,3,4,5-tetrahydrodipicolinate. L-Aspartate 4-semialdehyde + Pyruvate <=> (2S,4S)-4-Hydroxy-2,3,4,5-tetrahydrodipicolinate + H2O (R10147, EC 4.3.3.7). Catalysed by 4-hydroxy-tetrahydrodipicolinate synthase: NE851_01190, NE851_04775, dapA (NE851_17230), NE851_25680, NE851_27465, NE851_31415, dapA (NE851_31610), NE851_31855, NE851_33020, NE851_33330, NE851_33535, NE851_33975, NE851_35070.
Step 4: (2S,4S)-4-Hydroxy-2,3,4,5-tetrahydrodipicolinate <=> 2,3,4,5-Tetrahydrodipicolinate. 2,3,4,5-Tetrahydrodipicolinate + NAD+ + H2O <=> (2S,4S)-4-Hydroxy-2,3,4,5-tetrahydrodipicolinate + NADH + H+ (R04198, EC 1.17.1.8). Catalysed by 4-hydroxy-tetrahydrodipicolinate reductase: dapB (NE851_10895), dapB (NE851_24465). Alternatively: 2,3,4,5-Tetrahydrodipicolinate + NADP+ + H2O <=> (2S,4S)-4-Hydroxy-2,3,4,5-tetrahydrodipicolinate + NADPH + H+ (R04199, EC 1.17.1.8). Catalysed by 4-hydroxy-tetrahydrodipicolinate reductase: dapB.
Step 5: 2,3,4,5-Tetrahydrodipicolinate <=> LL-2,6-Diaminoheptanedioate. Reaction R07613. No gene is listed for this step.
Step 6: LL-2,6-Diaminoheptanedioate <=> meso-2,6-Diaminoheptanedioate (R02735, EC 5.1.1.7). Catalysed by diaminopimelate epimerase: dapF (NE851_08755).
Step 7: meso-2,6-Diaminoheptanedioate <=> L-Lysine. meso-2,6-Diaminoheptanedioate <=> L-Lysine + CO2 (R00451, EC 4.1.1.20). Catalysed by diaminopimelate decarboxylase: lysA (NE851_30905).

Siroheme biosynthesis, glutamyl-tRNA => siroheme (module M00846, partly present)
Step 1: L-Glutamyl-tRNA(Glu) <=> (S)-4-Amino-5-oxopentanoate. Reaction R04109. No gene is listed for this step.
Step 2: (S)-4-Amino-5-oxopentanoate <=> 5-Aminolevulinate. Reaction R02272 (NE851_02700), as in step 3 of module M00121.
Step 3: 5-Aminolevulinate <=> Porphobilinogen. Reaction R00036 (hemB), as in step 4 of module M00121.
Step 4: Porphobilinogen <=> Hydroxymethylbilane. Reaction R00084 (hemC), as in step 5 of module M00121.
Step 5: Hydroxymethylbilane <=> Uroporphyrinogen III. Reaction R03165 (NE851_31675), as in step 6 of module M00121.
Step 6: Uroporphyrinogen III <=> Precorrin 2. 2 S-Adenosyl-L-methionine + Uroporphyrinogen III <=> 2 S-Adenosyl-L-homocysteine + Precorrin 2 (R03194, EC 2.1.1.107). Catalysed by uroporphyrin-III C-methyltransferase / precorrin-2 dehydrogenase / sirohydrochlorin ferrochelatase: cysG (NE851_20350); uroporphyrin-III C-methyltransferase: cobA (NE851_23070).
Step 7: Precorrin 2 <=> Sirohydrochlorin. Precorrin 2 + NAD+ <=> Sirohydrochlorin + NADH + H+ (R03947, EC 1.3.1.76). Catalysed by uroporphyrin-III C-methyltransferase / precorrin-2 dehydrogenase / sirohydrochlorin ferrochelatase: cysG.
Step 8: Sirohydrochlorin <=> Siroheme. Siroheme + 2 H+ <=> Fe2+ + Sirohydrochlorin (R02864, EC 4.99.1.4). Catalysed by uroporphyrin-III C-methyltransferase / precorrin-2 dehydrogenase / sirohydrochlorin ferrochelatase: cysG.

Ubiquinone biosynthesis, prokaryotes, chorismate (+ polyprenyl-PP) => ubiquinol (module M00117, partly present)
Step 1: Chorismate <=> 4-Hydroxybenzoate. Reaction R01302. No gene is listed for this step.
Step 2: 4-Hydroxybenzoate + all-trans-Polyprenyl diphosphate <=> 4-Hydroxy-3-polyprenylbenzoate. all-trans-Polyprenyl diphosphate + 4-Hydroxybenzoate <=> 4-Hydroxy-3-polyprenylbenzoate + Diphosphate (R05000, EC 2.5.1.39). Catalysed by 4-hydroxybenzoate polyprenyltransferase: ubiA (NE851_14715), ubiA (NE851_24420).
Step 3: 4-Hydroxy-3-polyprenylbenzoate <=> 2-Polyprenylphenol. Reaction R04985. No gene is listed for this step.
Step 4: 2-Polyprenylphenol <=> 2-Polyprenyl-6-hydroxyphenol. Reaction R08768. No gene is listed for this step.
